bin_41 (hariszaf/microbetag): Nitrogen metabolism
Organism: an organism or community that the file does not name
13 reactions and 9 genes.
The model file names no subsystems; reactions are grouped by the subsystem or pathway that their identifiers have in BiGG, VMH, KEGG or MetaCyc, so a group may be only a fragment of its pathway.

reaction | equation | compartment | EC | gene rule | PMID
ALLTN: Allantoinase | Allantoin + H2O -> Allantoate + H+ | cytosol | 3.5.2.5 | bin_41_peg_5986 | -
ALLTAMH2: Allantoate amidinohydrolase | Allantoate + H2O + 2 H+ -> CO2 + Ammonium + S-ureidoglycine | cytosol | - | bin_41_peg_2421 | -
UGCIAMH: Ureidoglycine aminohydrolase | H2O + S-ureidoglycine -> Ammonium + (-)-Ureidoglycolate | cytosol | - | - | -
UGLYCH: Ureidoglycolate hydrolase | H2O + 2 H+ + (-)-Ureidoglycolate -> CO2 + Glyoxylate + 2 Ammonium | cytosol | 3.5.1.116, 3.5.3.19 | - | -
CBPAH: N-carbamoylputrescine amidohydrolase | N-Carbamoylputrescine + 2 H2O + H+ -> Bicarbonate + Ammonium + Putrescine | cytosol | - | bin_41_peg_3507 | -
UREASE: Urea carboxylase | ATP + Bicarbonate + Urea <-> ADP + Allophanate + H+ + Phosphate | cytosol | 6.3.4.6 | bin_41_peg_4070 | -
ALPHNH: Allophanate hydrolase | Allophanate + H2O + 3 H+ -> 2 CO2 + 2 Ammonium | cytosol | 3.5.1.54 | bin_41_peg_4069 or (bin_41_peg_4069 and bin_41_peg_4070) | -
GLYCL_2: Glycine cleavage system, cytosol | CO2 + 5,10-Methylenetetrahydrofolate + Nicotinamide adenine dinucleotide - reduced + Ammonium -> Glycine + Nicotinamide adenine dinucleotide + 5,6,7,8-Tetrahydrofolate | cytosol | 1.4.4.2, 1.8.1.4, 2.1.2.10 | bin_41_peg_2595 | -
H2CO3D: Carboxylic acid dissociation | CO2 + H2O <-> Carbonic acid | cytosol | - | bin_41_peg_4487 | -
NITR: Nitrate reductase (NADH) | H+ + Nicotinamide adenine dinucleotide - reduced + Nitrate -> H2O + Nicotinamide adenine dinucleotide + Nitrite | cytosol | 1.7.1.1, 1.7.1.2 | bin_41_peg_1321 | -
NO3R3pp: Nitrate reductase (Cytochrome c) periplasmic | 2 Ferrocytochrome C [cytosol] + 4 H+ [cytosol] + Nitrate [cytosol] -> 2 Ferricytochrome c [cytosol] + H2O [cytosol] + 2 H+ [periplasm] + Nitrite [cytosol] | several | - | - | -
NTRIR3pp: Nitrite Reductase (Ubiquinole-8, periplasm) | 2 H+ [periplasm] + Nitrite [periplasm] + 3 Ubiquinol-8 [cytosol] -> 2 H2O [periplasm] + Ammonium [periplasm] + 3 Ubiquinone-8 [cytosol] | several | - | bin_41_peg_6547 | -
NTRIR4pp: Nitrite Reductase (Menaquinole-8, periplasm) | 2 H+ [periplasm] + 3 Menaquinol 8 [cytosol] + Nitrite [periplasm] -> 2 H2O [periplasm] + 3 Menaquinone 8 [cytosol] + Ammonium [periplasm] | several | - | bin_41_peg_6547 | -

Genes: bin_41_peg_2421, bin_41_peg_5986, bin_41_peg_4069, bin_41_peg_4070, bin_41_peg_3507, bin_41_peg_2595, bin_41_peg_4487, bin_41_peg_1321, bin_41_peg_6547